# RNA polymerase - Bifidobacterium longum subsp. longum JCM 1217
KEGG pathway blm03020
Organism: Bifidobacterium longum subsp. longum JCM 1217 (Prokaryotes > Bacteria > Actinomycetota > Bifidobacterium)
Genes are placed on KEGG's reference pathway by orthology. The organism may not use every step.
Class: Genetic Information Processing > Transcription

[Genes]
* BLLJ_0405: DNA-directed RNA polymerase beta subunit [K03043; EC 2.7.7.6]
* BLLJ_0406: DNA-directed RNA polymerase beta' subunit [K03046; EC 2.7.7.6]
* BLLJ_1655: DNA-directed RNA polymerase alpha subunit [K03040; EC 2.7.7.6]
* BLLJ_1477: DNA-directed RNA polymerase omega subunit [K03060; EC 2.7.7.6]
